Gut microbiome atlas model msp_0055: Valine, leucine and isoleucine biosynthesis
Organism: Firmicutes bacterium CAG:65 / [Clostridium] sp. 2789STDY5608883 (metagenomic species pangenome msp_0055)
12 reactions.
The model file names no subsystems; reactions are grouped by the subsystem or pathway that their identifiers have in BiGG, VMH, KEGG or MetaCyc, so a group may be only a fragment of its pathway.

reaction | equation | compartment | EC | gene rule | PMID
rxn00735 | NADH + CO2 + 2-Oxobutyrate <-> NAD + D-erythro-3-Methylmalate | cytosol | 1.1.1.85 | - | -
rxn02751 | H2O + Citraconate <-> D-erythro-3-Methylmalate | cytosol | - | - | -
3-Carboxy-3-hydroxy-4-methylpentanoate 3-methyl-2-oxobutanoate-lyase | H2O + Acetyl-CoA + 3-Methyl-2-oxobutanoate -> CoA + H+ + 2-Isopropylmalate | cytosol | 2.3.3.13, 4.1.3.12 | - | -
2-Isopropylmalate hydro-lyase | 2-Isopropylmalate <-> H2O + 2-Isopropylmaleate | cytosol | 4.2.1.33 | - | -
3-Isopropylmalate hydro-lyase | 3-Isopropylmalate <-> H2O + 2-Isopropylmaleate | cytosol | 4.2.1.33 | - | -
(R)-2-Methylmalate hydro-lyase | D-Citramalate <-> H2O + Citraconate | cytosol | 4.2.1.35 | - | -
3-Isopropylmalate:NAD+ oxidoreductase | NAD + 3-Isopropylmalate <-> NADH + H+ + 2-isopropyl-3-oxosuccinate | cytosol | 1.1.1.85 | - | -
(R)-2,3-Dihydroxy-3-methylbutanoate:NADP+ oxidoreductase | NADPH + H+ + 2-Oxo-3-hydroxyisovalerate -> NADP + 2,3-Dihydroxy-isovalerate | cytosol | 1.1.1.86 | - | -
2-aceto-2-hydroxybutanoate synthase | Pyruvate + H+ + 2-Oxobutyrate -> CO2 + 2-Aceto-2-hydroxybutanoate | cytosol | 4.1.3.18 | - | -
(S)-2-Aceto-2-hydroxybutanoate:NADP+ oxidoreductase (isomerizing) | 2-Aceto-2-hydroxybutanoate <-> (R)-3-Hydroxy-3-methyl-2-oxopentanoate | cytosol | 1.1.1.86, 5.4.99.3 | - | -
(R)-2,3-Dihydroxy-3-methylpentanoate:NADP+ oxidoreductase | NADPH + H+ + (R)-3-Hydroxy-3-methyl-2-oxopentanoate -> NADP + 2,3-Dihydroxy-3-methylvalerate | cytosol | 1.1.1.86 | - | -
(R)-2,3-Dihydroxy-3-methylpentanoate hydro-lyase | 2,3-Dihydroxy-3-methylvalerate -> H2O + 3MOP | cytosol | 4.2.1.9 | - | -